One subsystem of Paracoccus_denitrificans (SergioBordel/ModelParacoccus), a genome-scale metabolic model of Paracoccus denitrificans: 33 reactions and 21 genes.
The model file names no subsystems; reactions are grouped by the subsystem or pathway that their identifiers have in BiGG, VMH, KEGG or MetaCyc, so a group may be only a fragment of its pathway.

1. Uroporphyrinogen I carboxy-lyase, EC 4.1.1.37
   4 H+ + UroporphyrinogenI <=> 4 CO2 + CoproporphyrinogenI  (cytosol_0)
   Genes: 6666666.653812.peg.3742

2. Precorrin 8X 11,12-methylmutase, EC 5.4.1.2, 5.4.99.61
   3 H+ + Precorrin 8 <=> Hydrogenobyrinate  (cytosol_0)
   Genes: 6666666.653812.peg.4596

3. Fe(II):oxygen oxidoreductase, EC 1.16.3.1
   2 H2O + 4 fe3 => O2 + 4 H+ + 4 Fe2+  (cytosol_0) Closed in the default model.

4. protoheme ferro lyase protoporphyrin forming, EC 4.99.1.1
   Protoporphyrin + Fe2+ <=> Heme + 2 H+  (cytosol_0)
   Genes: 6666666.653812.peg.2652

5. S-Adenosyl-L-methionine:uroporphyrin-III C-methyltransferase, EC 4.99.1.4
   2 H+ + Siroheme <=> Sirohydrochlorin + Fe2+  (cytosol_0)

6. S-Adenosyl-L-methionine:uroporphyrin-III C-methyltransferase, EC 1.3.1.76
   NAD + Precorrin 2 => NADH + 2 H+ + Sirohydrochlorin  (cytosol_0)

7. 5 aminolevulinate hydro lyase adding 5 aminolevulinate and cyclizing porphobilinogen forming, EC 4.2.1.24
   2 5-Aminolevulinate => 2 H2O + H+ + Porphobilinogen  (cytosol_0)
   Genes: 6666666.653812.peg.3942

8. porphobilinogen 4 2 carboxyethyl 3 carboxymethylpyrrol 2 ylmethyltransferase hydrolysing, EC 2.5.1.61, 4.3.1.8
   H2O + 4 Porphobilinogen => 4 NH3 + Hydroxymethylbilane  (cytosol_0)
   Genes: 6666666.653812.peg.3743

9. Hydroxymethylbilane hydro-lyase(cyclizing), EC 4.2.1.75
   Hydroxymethylbilane <=> H2O + UroporphyrinogenIII  (cytosol_0)
   Genes: 6666666.653812.peg.2047

10. Uroporphyrinogen-III carboxy-lyase, EC 4.1.1.37
   4 H+ + UroporphyrinogenIII <=> 4 CO2 + CoproporphyrinogenIII  (cytosol_0)
   Genes: 6666666.653812.peg.3742

11. coproporphyrinogen III S adenosyl L methionine oxidoreductasedecarboxylating, EC 1.3.98.3, 1.3.99.22
   2 S-Adenosyl-L-methionine + CoproporphyrinogenIII <=> 2 CO2 + 2 L-Methionine + ProtoporphyrinogenIX + 2 5'-Deoxyadenosine  (cytosol_0)
   Genes: 6666666.653812.peg.1893

12. Coproporphyrinogen:oxygen oxidoreductase(decarboxylating), EC 1.3.3.3
   O2 + 2 H+ + CoproporphyrinogenIII <=> 2 H2O + 2 CO2 + ProtoporphyrinogenIX  (cytosol_0)
   Genes: 6666666.653812.peg.1794

13. Protoporphyrinogen-IX:oxygen oxidoreductase, EC 1.3.3.4
   3 O2 + 2 ProtoporphyrinogenIX => 6 H2O + 2 Protoporphyrin  (cytosol_0)

14. ATP:cobinamide Cobeta-adenosyltransferase, EC 2.5.1.17
   ATP + H+ + Cobinamide <=> Triphosphate + Adenosyl cobinamide  (cytosol_0)
   Genes: 6666666.653812.peg.2596

15. ATP:cob(I)yrinic acid-a,c-diamide Cobeta-adenosyltransferase, EC 2.5.1.17
   ATP + H+ + Cob(I)yrinate diamide <=> Triphosphate + Adenosyl cobyrinate diamide  (cytosol_0)
   Genes: 6666666.653812.peg.2596

16. adenosylcobyric acid synthase (glutamine-hydrolysing), EC 6.3.5.10
   4 H2O + 4 ATP + 4 L-Glutamine + Adenosyl cobyrinate diamide <=> 4 ADP + 4 Phosphate + 4 L-Glutamate + 4 H+ + Adenosylcobyric acid  (cytosol_0)
   Genes: 6666666.653812.peg.3833

17. L-Glutamate:tRNA(Glu) ligase (AMP-forming), EC 6.1.1.17, 6.1.1.24
   ATP + L-Glutamate + tRNA-Glu => PPi + AMP + H+ + L-Glutamyl-tRNA-Glu  (cytosol_0)
   Genes: 6666666.653812.peg.3837

18. cobyrinate L glutamine amido ligase ADP forming, EC 6.3.5.11
   2 H2O + 2 ATP + 2 L-Glutamine + Cobyrinate <=> 2 ADP + 2 Phosphate + 2 L-Glutamate + 2 H+ + Cob(II)yrinate diamide  (cytosol_0)

19. hydrogenobyrinic acid a c diamide cobalt cobalt ligase ADP forming, EC 6.6.1.2
   H2O + ATP + Co2+ + Hydrogenobyrinate diamide <=> ADP + Phosphate + 2 H+ + Cob(II)yrinate diamide  (cytosol_0)
   Genes: 6666666.653812.peg.2243 or 6666666.653812.peg.2245

20. cob(II)yrinic acid-a,c-diamide:FMN oxidoreductase, EC 1.16.8.1
   FMNH2 + 2 Cob(II)yrinate diamide <=> FMN + 3 H+ + 2 Cob(I)yrinate diamide  (cytosol_0)
   Genes: 6666666.653812.peg.2594

21. adenosylcobyric acid:(R)-1-aminopropan-2-yl phosphate ligase, EC 6.3.1.10
   ATP + (R)-1-Aminopropan-2-yl phosphate + Adenosylcobyric acid <=> ADP + Phosphate + H+ + Adenosyl cobinamide phosphate  (cytosol_0)
   Genes: 6666666.653812.peg.3744

22. Adenosyl cobinamide phosphate guanyltransferase, EC 2.7.7.62
   GTP + Adenosyl cobinamide phosphate <=> PPi + H+ + Adenosylcobinamide-GDP  (cytosol_0)
   Genes: 6666666.653812.peg.1599

23. Adenosylcobalamin 5'-phosphate synthase, EC 2.7.8.26
   alpha-Ribazole + Adenosylcobinamide-GDP <=> H+ + GMP + Calomide  (cytosol_0)
   Genes: 6666666.653812.peg.1597

24. rxn04413, EC 2.7.1.156
   GTP + Adenosyl cobinamide <=> GDP + H+ + Adenosyl cobinamide phosphate  (cytosol_0)
   Genes: 6666666.653812.peg.1599

25. adenosylcobyric acid:(R)-1-aminopropan-2-ol ligase (ADP-forming), EC 6.3.1.10
   ATP + 1-Aminopropan-2-ol + Adenosylcobyric acid => ADP + Phosphate + H+ + Adenosyl cobinamide  (cytosol_0)
   Genes: 6666666.653812.peg.3744

26. Adenosyl cobinamide kinase, EC 2.7.1.156
   ATP + Adenosyl cobinamide => ADP + H+ + Adenosyl cobinamide phosphate  (cytosol_0)
   Genes: 6666666.653812.peg.1599

27. adenosylcobinamide amidohydrolase, EC 3.5.1.90
   1-Aminopropan-2-ol + Adenosylcobyric acid <=> H2O + Adenosyl cobinamide  (cytosol_0)
   Genes: 6666666.653812.peg.4945

28. Nicotinate nucleotide dimethylbenzimidazole phospho D ribosyltransferase, EC 2.4.2.21
   Nicotinate ribonucleotide + Dimethylbenzimidazole <=> H+ + Niacin + alpha-Ribazole 5'-phosphate  (cytosol_0)

29. alpha-ribazole 5-phosphate phosphatase, EC 3.1.3.73
   H2O + alpha-Ribazole 5'-phosphate => Phosphate + alpha-Ribazole  (cytosol_0)
   Genes: 6666666.653812.peg.3745

30. precorrin-8X methylmutase, EC 5.4.1.2, 5.4.99.60
   2 H+ + Cobalt-precorrin 8 <=> Cobyrinate  (cytosol_0)
   Genes: 6666666.653812.peg.4596

31. S-adenosyl-L-methionine:precorrin-4 C11 methyltransferase, EC 2.1.1.133
   S-Adenosyl-L-methionine + Precorrin 4 <=> S-Adenosyl-homocysteine + H+ + Precorrin 5  (cytosol_0)

32. L-threonine-O-3-phosphate carboxy-lyase, EC 4.1.1.81
   H+ + L-Threonine phosphate => CO2 + (R)-1-Aminopropan-2-yl phosphate  (cytosol_0)
   Genes: 6666666.653812.peg.2254

33. cobalt precorrin 5A acylhydrolase, EC 3.7.1.12
   H2O + Cobalt-precorrin 5 <=> Acetaldehyde + Cobalt-precorrin 5B  (cytosol_0)
   Genes: 6666666.653812.peg.2692

Genes: 6666666.653812.peg.3742, 6666666.653812.peg.3744, 6666666.653812.peg.3743, 6666666.653812.peg.2596, 6666666.653812.peg.1599, 6666666.653812.peg.1893, 6666666.653812.peg.3745, 6666666.653812.peg.1794, 6666666.653812.peg.1597, 6666666.653812.peg.4596, 6666666.653812.peg.2652, 6666666.653812.peg.2047, 6666666.653812.peg.3942, 6666666.653812.peg.3837, 6666666.653812.peg.2254, 6666666.653812.peg.3833, 6666666.653812.peg.2692, 6666666.653812.peg.2243, 6666666.653812.peg.2245, 6666666.653812.peg.2594, 6666666.653812.peg.4945

Subsystem: Porphyrin and chlorophyll metabolism